A KEGG organism pathway
Organism: Acinetobacter baumannii MDR-ZJ06 (Prokaryotes > Bacteria > other Gammaproteobacteria > Acinetobacter) (part 6 of 8)
Genes are placed on KEGG's reference pathway by orthology. The organism may not use every step.

Further reactions:
* 1-Dephospho-KDO2-lipid A <=> 1-PEtN-KDO2-lipid A. Phosphatidylethanolamine + 1-Dephospho-KDO2-lipid A <=> Diacylglycerol + 1-PEtN-KDO2-lipid A (R12202, EC 2.7.8.43). Catalysed by lipid A ethanolaminephosphotransferase: ABZJ_01217, ABZJ_03184.
* GTP <=> (8S)-3',8-Cyclo-7,8-dihydroguanosine 5'-triphosphate. GTP + S-Adenosyl-L-methionine + Reduced acceptor <=> (8S)-3',8-Cyclo-7,8-dihydroguanosine 5'-triphosphate + 5'-Deoxyadenosine + L-Methionine + Acceptor (R09394, EC 4.1.99.22). Catalysed by GTP 3',8-cyclase: moaA (ABZJ_02307).
* Precursor Z <=> Molybdopterin. Precursor Z + 2 Thiocarboxy-[sulfur-carrier protein] <=> Molybdopterin + 2 Sulfur-carrier protein (R09395, EC 2.8.1.12). Catalysed by molybdopterin synthase catalytic subunit: ABZJ_02305.
* Adenylated molybdopterin <=> Molybdoenzyme molybdenum cofactor. Adenylated molybdopterin + Molybdate <=> Molybdoenzyme molybdenum cofactor + AMP + H2O (R09735, EC 2.10.1.1). Catalysed by molybdopterin molybdotransferase: ABZJ_02303.
* Uracil <=> (Z)-3-Ureidoacrylate peracid. Uracil + Reduced FMN + Oxygen <=> (Z)-3-Ureidoacrylate peracid + FMN (R09936, EC 1.14.99.46). Catalysed by flavin reductase: ABZJ_00713.
* L-Serine <=> Pyruvate. L-Serine <=> Pyruvate + Ammonia (R00220, EC 4.3.1.17, 4.3.1.19). Catalysed by L-serine dehydratase: ABZJ_01496; threonine dehydratase: ilvA, ABZJ_03225.
* 3-Aminopropanal <=> beta-Alanine. 3-Aminopropanal + NAD+ + H2O <=> beta-Alanine + NADH + H+ (R00904, EC 1.2.1.3). Catalysed by aldehyde dehydrogenase (NAD+): ABZJ_02803.
* 8-Amino-7-(carboxyamino)nonanoate <=> Dethiobiotin. 8-Amino-7-(carboxyamino)nonanoate + ATP <=> Dethiobiotin + ADP + Orthophosphate (R12934, EC 6.3.3.3). Catalysed by dethiobiotin synthetase: bioD.
* 1D-myo-Inositol 3-phosphate <=> myo-Inositol. 1D-myo-Inositol 3-phosphate + H2O <=> myo-Inositol + Orthophosphate (R01187, EC 3.1.3.25). Catalysed by myo-inositol-1(or 4)-monophosphatase: ABZJ_03488.
* N4-Acetylaminobutanal <=> 4-Acetamidobutanoate. N4-Acetylaminobutanal + NAD+ + H2O <=> 4-Acetamidobutanoate + NADH + H+ (R05050, EC 1.2.1.3). Catalysed by aldehyde dehydrogenase (NAD+): ABZJ_02803.
* (S)-Malate <=> Pyruvate + CO2. (S)-Malate + NADP+ <=> Pyruvate + CO2 + NADPH + H+ (R00216, EC 1.1.1.40). Catalysed by malate dehydrogenase (oxaloacetate-decarboxylating)(NADP+): ABZJ_02733.
* Dihydrolipoylprotein <=> Lipoylprotein. Dihydrolipoylprotein + NAD+ <=> Lipoylprotein + NADH + H+ (R03815, EC 1.8.1.4). Catalysed by dihydrolipoyl dehydrogenase: lpdA, ABZJ_03369.
* sn-Glycerol 3-phosphate <=> 1-Acyl-sn-glycerol 3-phosphate. sn-Glycerol 3-phosphate + Acyl-CoA <=> 1-Acyl-sn-glycerol 3-phosphate + CoA (R00851, EC 2.3.1.15). Catalysed by glycerol-3-phosphate O-acyltransferase: plsB (ABZJ_03472).
* 1,2-Diacyl-sn-glycerol <=> Triacylglycerol. Triacylglycerol + CoA <=> 1,2-Diacyl-sn-glycerol + Acyl-CoA (R02251, EC 2.3.1.20). Catalysed by wax synthase / diacylglycerol O-acyltransferase: ABZJ_03209.
* (S)-1-Pyrroline-5-carboxylate <=> L-Proline. L-Proline + NAD+ <=> (S)-1-Pyrroline-5-carboxylate + NADH + H+ (R01248, EC 1.5.1.2). Catalysed by pyrroline-5-carboxylate reductase: ABZJ_00647, ABZJ_01372.
* Prephenate <=> 3-(4-Hydroxyphenyl)pyruvate. Prephenate + NAD+ <=> 3-(4-Hydroxyphenyl)pyruvate + CO2 + NADH + H+ (R01728, EC 1.3.1.12). Catalysed by cyclohexadieny/prephenate dehydrogenase / 3-phosphoshikimate 1-carboxyvinyltransferase: ABZJ_02666.
* L-Arogenate <=> L-Phenylalanine. L-Arogenate <=> L-Phenylalanine + H2O + CO2 (R00691, EC 4.2.1.51). Catalysed by chorismate mutase / prephenate dehydratase: pheA.
* N,N'-Diacetyllegionaminate <=> CMP-N,N'-diacetyllegionaminate. CTP + N,N'-Diacetyllegionaminate <=> CMP-N,N'-diacetyllegionaminate + Diphosphate (R10182, EC 2.7.7.82). Catalysed by CMP-N,N'-diacetyllegionaminic acid synthase: ABZJ_00083.
* D-Glucose 1-phosphate <=> D-Glucose 6-phosphate (R08639, EC 5.4.2.2). Catalysed by phosphomannomutase / phosphoglucomutase: ABZJ_00878.
* UDP-N-acetyl-alpha-D-glucosamine <=> UDP-N-acetyl-D-mannosamine (R00420, EC 5.1.3.14). Catalysed by UDP-N-acetylglucosamine 2-epimerase (non-hydrolysing): ABZJ_02951.
* Hexadecanoic acid <=> Palmitoyl-CoA. ATP + Hexadecanoic acid + CoA <=> AMP + Palmitoyl-CoA + Diphosphate (R01280, EC 6.2.1.3). Catalysed by long-chain-fatty-acid---CoA ligase: ABZJ_00219.
* Ubiquinone + NADH + H+ => Ubiquinol + NAD+. Ubiquinone + NADH + H+ + 4 H+ <=> Ubiquinol + NAD+ + 4 H+ (R11945, EC 7.1.1.2). Catalysed by NADH-quinone oxidoreductase subunit A: ABZJ_00750; NADH-quinone oxidoreductase subunit B: ABZJ_00751; NADH-quinone oxidoreductase subunit E: nuoE (ABZJ_00753); NADH-quinone oxidoreductase subunit F: nuoF (ABZJ_00754); NADH-quinone oxidoreductase subunit G: nuoG (ABZJ_00755); NADH-quinone oxidoreductase subunit H: ABZJ_00756; NADH-quinone oxidoreductase subunit I: ABZJ_00757; NADH-quinone oxidoreductase subunit J: ABZJ_00758; NADH-quinone oxidoreductase subunit K: nuoK (ABZJ_00759); NADH-quinone oxidoreductase subunit L: ABZJ_00760; NADH-quinone oxidoreductase subunit M: ABZJ_00761; NADH-quinone oxidoreductase subunit N: ABZJ_00762; NADH-quinone oxidoreductase subunit C/D: ABZJ_00752.
* D-Ribose 5-phosphate <=> 5-Phospho-alpha-D-ribose 1-diphosphate. ATP + D-Ribose 5-phosphate <=> AMP + 5-Phospho-alpha-D-ribose 1-diphosphate (R01049, EC 2.7.6.1). Catalysed by ribose-phosphate pyrophosphokinase: ABZJ_00829, ABZJ_02050.
* 2-Oxoadipate <=> Glutaryl-CoA. 2-Oxoadipate + CoA + NAD+ <=> Glutaryl-CoA + CO2 + NADH + H+ (R01933, EC 1.2.1.-). Catalysed by dihydrolipoyl dehydrogenase: lpdA, ABZJ_03369; 2-oxoglutarate dehydrogenase E2 component (dihydrolipoamide succinyltransferase): odhB.
* 3-Dehydroshikimate <=> 3,4-Dihydroxybenzoate. 3-Dehydroshikimate <=> 3,4-Dihydroxybenzoate + H2O (R01627, EC 4.2.1.118). Catalysed by 3-dehydroshikimate dehydratase: ABZJ_02174.
* Cadaverine <=> N-Hydroxycadaverine. Cadaverine + FADH2 + Oxygen <=> N-Hydroxycadaverine + FAD + H2O (R13598, EC 1.14.13.-). Catalysed by putrescine/cadaverine/1,3-diaminopropane N-hydroxylase: ABZJ_01834, basC (ABZJ_02774).
* Malonyl-[acyl-carrier protein] + Hexadecanoyl-[acp] <=> 3-Oxostearoyl-[acp]. Hexadecanoyl-[acp] + Malonyl-[acyl-carrier protein] <=> 3-Oxostearoyl-[acp] + Acyl-carrier protein + CO2 (R07762, EC 2.3.1.179, 2.3.1.41). Catalysed by 3-oxoacyl-[acyl-carrier-protein] synthase I: ABZJ_00113, ABZJ_00562, ABZJ_00854; 3-oxoacyl-[acyl-carrier-protein] synthase II: ABZJ_00565.
* 3-Oxostearoyl-[acp] <=> (3R)-3-Hydroxyoctadecanoyl-[acyl-carrier protein]. 3-Oxostearoyl-[acp] + NADPH + H+ <=> (3R)-3-Hydroxyoctadecanoyl-[acyl-carrier protein] + NADP+ (R07763, EC 1.1.1.100). Catalysed by 3-oxoacyl-[acyl-carrier protein] reductase: fabG, ABZJ_01610, ABZJ_02125, ABZJ_02151, ABZJ_02406.
* (3R)-3-Hydroxyoctadecanoyl-[acyl-carrier protein] <=> (2E)-Octadecenoyl-[acp]. (3R)-3-Hydroxyoctadecanoyl-[acyl-carrier protein] <=> (2E)-Octadecenoyl-[acp] + H2O (R07764, EC 2.3.1.-, 4.2.1.-). Catalysed by 3-hydroxyacyl-[acyl-carrier-protein] dehydratase: fabZ.
* (2E)-Octadecenoyl-[acp] <=> Octadecanoyl-[acyl-carrier protein]. (2E)-Octadecenoyl-[acp] + NADH + H+ <=> Octadecanoyl-[acyl-carrier protein] + NAD+ (R07765, EC 1.3.1.9). Catalysed by enoyl-[acyl-carrier protein] reductase I: ABZJ_00574.
* Retinol <=> Retinal. Retinol + NAD+ <=> Retinal + NADH + H+ (R02124, EC 1.1.1.1). Catalysed by alcohol dehydrogenase: ABZJ_02397, ABZJ_03152; S-(hydroxymethyl)glutathione dehydrogenase / alcohol dehydrogenase: ABZJ_01978.
* CoA <=> Acyl-carrier protein. CoA + Apo-[acyl-carrier protein] <=> Adenosine 3',5'-bisphosphate + Acyl-carrier protein (R01625, EC 2.7.8.7, 2.7.8.-). Catalysed by enterobactin synthetase component D / holo-[acyl-carrier protein] synthase: ABZJ_02765; 4'-phosphopantetheinyl transferase: ABZJ_00148, ABZJ_00567.
* Pantetheine 4'-phosphate <=> Dephospho-CoA. Dephospho-CoA + H2O <=> Pantetheine 4'-phosphate + AMP (R03036, EC 3.6.1.9). Catalysed by nucleoside triphosphate diphosphatase: ABZJ_00619.
* Acetoacetyl-CoA <=> Acetoacetate. Succinyl-CoA + Acetoacetate <=> Succinate + Acetoacetyl-CoA (R00410, EC 2.8.3.5). Catalysed by 3-oxoacid CoA-transferase subunit A: ABZJ_01937; 3-oxoacid CoA-transferase subunit B: ABZJ_01936.
* Acetoacetyl-CoA <=> (S)-3-Hydroxybutanoyl-CoA. (S)-3-Hydroxybutanoyl-CoA + NADP+ <=> Acetoacetyl-CoA + NADPH + H+ (R01976, EC 1.1.1.157). Catalysed by 3-hydroxybutyryl-CoA dehydrogenase: ABZJ_01505, ABZJ_01553.
* (S)-3-Hydroxybutanoyl-CoA <=> (R)-3-Hydroxybutanoyl-CoA (R03276, EC 5.1.2.3). Catalysed by 3-hydroxyacyl-CoA dehydrogenase / enoyl-CoA hydratase / 3-hydroxybutyryl-CoA epimerase: ABZJ_03286; 3-hydroxyacyl-CoA dehydrogenase / enoyl-CoA hydratase / 3-hydroxybutyryl-CoA epimerase / enoyl-CoA isomerase: fadB.
* (R)-3-Hydroxybutanoyl-CoA <=> Poly-beta-hydroxybutyrate. n (R)-3-Hydroxybutanoyl-CoA <=> Poly-beta-hydroxybutyrate + n CoA (R04254, EC 2.3.1.304). Catalysed by poly[(R)-3-hydroxyalkanoate] polymerase subunit PhaC: ABZJ_02554.
* 3-Oxopropanoate <=> beta-Alanine. L-Alanine + 3-Oxopropanoate <=> Pyruvate + beta-Alanine (R00907, EC 2.6.1.18). Catalysed by beta-alanine--pyruvate transaminase: ABZJ_02567.
* 3-Oxopropanoate <=> beta-Alanine. beta-Alanine + 2-Oxoglutarate <=> 3-Oxopropanoate + L-Glutamate (R00908, EC 2.6.1.19). Catalysed by 4-aminobutyrate aminotransferase: gabT.
* Propanoyl-CoA <=> Propanoyl phosphate. Propanoyl-CoA + Orthophosphate <=> Propanoyl phosphate + CoA (R00921, EC 2.3.1.8). Catalysed by phosphate acetyltransferase: ABZJ_00523.
* Propanoyl-CoA <=> 2-Methylacetoacetyl-CoA. Propanoyl-CoA + Acetyl-CoA <=> CoA + 2-Methylacetoacetyl-CoA (R00927, EC 2.3.1.16). Catalysed by acetyl-CoA acyltransferase: fadA.
* 2,5-Dichloro-4-oxohex-2-enedioate <=> 2,5-Dichloro-carboxymethylenebut-2-en-4-olide. 2,5-Dichloro-carboxymethylenebut-2-en-4-olide + H2O <=> 2,5-Dichloro-4-oxohex-2-enedioate (R06835, EC 3.1.1.45). Catalysed by carboxymethylenebutenolidase: ABZJ_01946.
* Fumarate <=> L-Aspartate. L-Aspartate <=> Fumarate + Ammonia (R00490, EC 4.3.1.1). Catalysed by aspartate ammonia-lyase: ABZJ_01929.
* L-Glutamate <=> L-Glutamine. L-Glutamine + H2O <=> L-Glutamate + Ammonia (R00256, EC 3.5.1.2, 3.5.1.38, 6.3.5.5). Catalysed by glutaminase: ABZJ_01064; carbamoyl-phosphate synthase large subunit: ABZJ_03116; carbamoyl-phosphate synthase small subunit: ABZJ_03115; glutamin-(asparagin-)ase: ABZJ_01665.
* L-Glutamate <=> D-Glutamate (R00260, EC 5.1.1.3). Catalysed by glutamate racemase: murI (ABZJ_00418), murI (ABZJ_03785).
* 2-Oxoglutarate <=> L-Glutamate. 2 L-Glutamate + NADP+ <=> L-Glutamine + 2-Oxoglutarate + NADPH + H+ (R00114, EC 1.4.1.13). Catalysed by glutamate synthase (NADPH) large chain: ABZJ_03571; glutamate synthase (NADPH) small chain: ABZJ_03570.
* L-Glutamate <=> (S)-1-Pyrroline-5-carboxylate. (S)-1-Pyrroline-5-carboxylate + NAD+ + 2 H2O <=> L-Glutamate + NADH + H+ (R00707, EC 1.2.1.88). Catalysed by RHH-type transcriptional regulator, proline utilization regulon repressor / proline dehydrogenase / delta 1-pyrroline-5-carboxylate dehydrogenase: ABZJ_01736.
* 2-Oxoglutarate <=> L-Glutamate. L-Glutamate + NAD+ + H2O <=> 2-Oxoglutarate + Ammonia + NADH + H+ (R00243, EC 1.4.1.3). Catalysed by glutamate dehydrogenase (NAD(P)+): ABZJ_03517.
* Glyoxylate <=> Glycolate. Glycolate + NADP+ <=> Glyoxylate + NADPH + H+ (R00465, EC 1.1.1.79). Catalysed by glyoxylate/hydroxypyruvate/2-ketogluconate reductase: ABZJ_02577.
* (4R)-4-Hydroxy-2-oxoglutarate <=> L-erythro-4-Hydroxyglutamate. L-erythro-4-Hydroxyglutamate + 2-Oxoglutarate <=> (4R)-4-Hydroxy-2-oxoglutarate + L-Glutamate (R05052, EC 2.6.1.1). Catalysed by aspartate aminotransferase: ABZJ_02969.
* L-erythro-4-Hydroxyglutamate <=> L-1-Pyrroline-3-hydroxy-5-carboxylate. L-1-Pyrroline-3-hydroxy-5-carboxylate + NAD+ + 2 H2O <=> L-erythro-4-Hydroxyglutamate + NADH + H+ (R04444, EC 1.2.1.88). Catalysed by RHH-type transcriptional regulator, proline utilization regulon repressor / proline dehydrogenase / delta 1-pyrroline-5-carboxylate dehydrogenase: ABZJ_01736.
* L-erythro-4-Hydroxyglutamate <=> L-1-Pyrroline-3-hydroxy-5-carboxylate. L-1-Pyrroline-3-hydroxy-5-carboxylate + NADP+ + 2 H2O <=> L-erythro-4-Hydroxyglutamate + NADPH + H+ (R04445, EC 1.2.1.88). Catalysed by RHH-type transcriptional regulator, proline utilization regulon repressor / proline dehydrogenase / delta 1-pyrroline-5-carboxylate dehydrogenase: ABZJ_01736.
* L-erythro-4-Hydroxyglutamate <=> L-4-Hydroxyglutamate semialdehyde. L-erythro-4-Hydroxyglutamate + NADH + H+ <=> L-4-Hydroxyglutamate semialdehyde + NAD+ + H2O (R05051, EC 1.2.1.88). Catalysed by RHH-type transcriptional regulator, proline utilization regulon repressor / proline dehydrogenase / delta 1-pyrroline-5-carboxylate dehydrogenase: ABZJ_01736.
* Hydroxypyruvate <=> 2-Hydroxy-3-oxopropanoate (R01394, EC 5.3.1.22). Catalysed by hydroxypyruvate isomerase: ABZJ_00610.
* Pyruvate <=> (S)-Lactate. (S)-Lactate + 2 Ferricytochrome c <=> Pyruvate + 2 Ferrocytochrome c + 2 H+ (R00196, EC 1.1.2.3). Catalysed by L-lactate dehydrogenase (cytochrome): ABZJ_00101.
* Acetate <=> Acetyl adenylate. ATP + Acetate <=> Diphosphate + Acetyl adenylate (R00316, EC 6.2.1.1). Catalysed by acetyl-CoA synthetase: ABZJ_00133, ABZJ_02499, acs.
* Acetyl adenylate <=> Acetyl-CoA. Acetyl adenylate + CoA <=> AMP + Acetyl-CoA (R00236, EC 6.2.1.1). Catalysed by acetyl-CoA synthetase: ABZJ_00133, ABZJ_02499, acs.
* Acetaldehyde <=> Acetate. Acetaldehyde + NAD+ + H2O <=> Acetate + NADH + H+ (R00710, EC 1.2.1.3). Catalysed by aldehyde dehydrogenase (NAD+): ABZJ_02803.
* Acetaldehyde <=> Acetate. Acetaldehyde + NADP+ + H2O <=> Acetate + NADPH + H+ (R00711, EC 1.2.1.-). Catalysed by aldehyde dehydrogenase: ABZJ_02453.
* Acetaldehyde <=> Phosphonoacetaldehyde. Phosphonoacetaldehyde + H2O <=> Acetaldehyde + Orthophosphate (R00747, EC 3.11.1.1). Catalysed by phosphonoacetaldehyde hydrolase: ABZJ_01542.
* (R)-Lactate <=> Methylglyoxal. (R)-Lactate <=> Methylglyoxal + H2O (R09796, EC 4.2.1.130). Catalysed by D-lactate dehydratase / protein deglycase: hchA (ABZJ_03197).
* Pyruvate <=> Acetyl-CoA. Pyruvate + CoA + NAD+ <=> Acetyl-CoA + CO2 + NADH + H+ (R00209, EC 1.2.1.104). Catalysed by pyruvate dehydrogenase E1 component: aceE (ABZJ_03717); dihydrolipoyl dehydrogenase: lpdA, ABZJ_03369; pyruvate dehydrogenase E2 component (dihydrolipoyllysine-residue acetyltransferase): ABZJ_01902, ABZJ_03716.
* Pyruvate <=> (R)-Lactate. (R)-Lactate + NAD+ <=> Pyruvate + NADH + H+ (R00704, EC 1.1.1.28). Catalysed by D-lactate dehydrogenase (quinone): ABZJ_00102.
* Pyruvate <=> L-Cysteine. L-Cysteine + H2O <=> Hydrogen sulfide + Pyruvate + Ammonia (R00782, EC 4.4.1.13). Catalysed by cysteine-S-conjugate beta-lyase: ABZJ_03464.
* L-Cystine <=> Thiocysteine. L-Cystine + H2O <=> Pyruvate + Ammonia + Thiocysteine (R02408, EC 4.4.1.13). Catalysed by cysteine-S-conjugate beta-lyase: ABZJ_03464.
* L-Cysteate <=> 3-Sulfopyruvate. L-Cysteate + 2-Oxoglutarate <=> 3-Sulfopyruvate + L-Glutamate (R02433, EC 2.6.1.1). Catalysed by aspartate aminotransferase: ABZJ_02969.
* D-Alanine <=> D-Alanyl-D-alanine. ATP + 2 D-Alanine <=> ADP + Orthophosphate + D-Alanyl-D-alanine (R01150, EC 6.3.2.4). Catalysed by D-alanine-D-alanine ligase: ABZJ_03724.
* Pyruvate <=> Mercaptopyruvate. Mercaptopyruvate + Thioredoxin <=> Hydrogen sulfide + Pyruvate + Thioredoxin disulfide (R03105, EC 2.8.1.2). Catalysed by thiosulfate/3-mercaptopyruvate sulfurtransferase: ABZJ_03771.
* 3-Sulfinylpyruvate <=> 3-Sulfino-L-alanine. 3-Sulfino-L-alanine + 2-Oxoglutarate <=> 3-Sulfinylpyruvate + L-Glutamate (R02619, EC 2.6.1.1). Catalysed by aspartate aminotransferase: ABZJ_02969.
* L-Cysteine + [Enzyme]-cysteine <=> [Enzyme]-S-sulfanylcysteine. [Enzyme]-cysteine + L-Cysteine <=> [Enzyme]-S-sulfanylcysteine + L-Alanine (R07460, EC 2.8.1.7). Catalysed by cysteine desulfurase: ABZJ_01820.
* Pyruvate <=> (R)-Lactate. (R)-Lactate + Quinone <=> Pyruvate + Hydroquinone (R11591, EC 1.1.5.12). Catalysed by D-lactate dehydrogenase (quinone): ABZJ_00102.
* Mercaptopyruvate <=> L-Cysteine. L-Cysteine + 2-Oxoglutarate <=> Mercaptopyruvate + Glutamate (R00896, EC 2.6.1.1). Catalysed by aspartate aminotransferase: ABZJ_02969.
* Oxaloacetate <=> L-Aspartate. L-Aspartate + H2O + Oxygen <=> Oxaloacetate + Ammonia + Hydrogen peroxide (R00357, EC 1.4.3.16). Catalysed by L-aspartate oxidase: ABZJ_02985.
* 2-Oxoglutarate <=> Succinyl-CoA. 2-Oxoglutarate + CoA + NAD+ <=> Succinyl-CoA + CO2 + NADH + H+ (R08549, EC 1.2.1.105). Catalysed by 2-oxoglutarate dehydrogenase E1 component: ABZJ_03135; dihydrolipoyl dehydrogenase: lpdA, ABZJ_03369; 2-oxoglutarate dehydrogenase E2 component (dihydrolipoamide succinyltransferase): odhB.
* D-Glutamate <=> D-Glutamine. D-Glutamine + H2O <=> D-Glutamate + Ammonia (R01579, EC 3.5.1.2, 3.5.1.38). Catalysed by glutaminase: ABZJ_01064; glutamin-(asparagin-)ase: ABZJ_01665.
* Long-chain acyl-[acyl-carrier protein] <=> 5'-Methylthioadenosine. Acyl-[acyl-carrier protein] + S-Adenosyl-L-methionine <=> Acyl-carrier protein + 5'-Methylthioadenosine + N-Acyl-L-homoserine lactone (R08940, EC 2.3.1.184). Catalysed by acyl homoserine lactone synthase: ABZJ_00138.
* 2-Methylpropanoyl-CoA <=> 2-Methylprop-2-enoyl-CoA. 2-Methylpropanoyl-CoA + Acceptor <=> 2-Methylprop-2-enoyl-CoA + Reduced acceptor (R02661, EC 1.3.8.1, 1.3.8.7). Catalysed by butyryl-CoA dehydrogenase: ABZJ_00134; acyl-CoA dehydrogenase: ABZJ_01828, ABZJ_02126, ABZJ_02165, ABZJ_03395.
* 2-Methylprop-2-enoyl-CoA <=> (S)-3-Hydroxyisobutyryl-CoA. 2-Methylprop-2-enoyl-CoA + H2O <=> (S)-3-Hydroxyisobutyryl-CoA (R04224, EC 4.2.1.17). Catalysed by enoyl-CoA hydratase: ABZJ_00135, ABZJ_01503, ABZJ_01555; 3-hydroxyacyl-CoA dehydrogenase / enoyl-CoA hydratase / 3-hydroxybutyryl-CoA epimerase: ABZJ_03286; 3-hydroxyacyl-CoA dehydrogenase / enoyl-CoA hydratase / 3-hydroxybutyryl-CoA epimerase / enoyl-CoA isomerase: fadB.
* (S)-3-Hydroxyisobutyrate <=> (S)-Methylmalonate semialdehyde. (S)-3-Hydroxyisobutyrate + NAD+ <=> (S)-Methylmalonate semialdehyde + NADH + H+ (R05066, EC 1.1.1.31). Catalysed by 3-hydroxyisobutyrate dehydrogenase: mmsB (ABZJ_00132).
* (S)-Methylmalonate semialdehyde <=> Propanoyl-CoA. (S)-Methylmalonate semialdehyde + CoA + NAD+ <=> Propanoyl-CoA + CO2 + NADH + H+ (R00935, EC 1.2.1.27). Catalysed by malonate-semialdehyde dehydrogenase (acetylating) / methylmalonate-semialdehyde dehydrogenase: mmsA.
* (S)-Methylmalonate semialdehyde <=> Methylmalonate. (S)-Methylmalonate semialdehyde + NAD+ + H2O <=> Methylmalonate + NADH + H+ (R03869, EC 1.2.1.3). Catalysed by aldehyde dehydrogenase (NAD+): ABZJ_02803.
* (S)-Methylmalonate semialdehyde <=> L-3-Aminoisobutanoate. L-Alanine + (S)-Methylmalonate semialdehyde <=> Pyruvate + L-3-Aminoisobutanoate (R04187, EC 2.6.1.18). Catalysed by beta-alanine--pyruvate transaminase: ABZJ_02567.
* (9Z,12Z,15Z)-Octadecatrienoic acid <=> Phosphatidylcholine. Phosphatidylcholine + H2O <=> 1-Acyl-sn-glycero-3-phosphocholine + (9Z,12Z,15Z)-Octadecatrienoic acid (R07859, EC 3.1.1.4). Catalysed by phospholipase A1/A2: ABZJ_02212.
* (9Z,12Z,15Z)-Octadecatrienoic acid <=> Phosphatidylcholine. Phosphatidylcholine + H2O <=> 2-Acyl-sn-glycero-3-phosphocholine + (9Z,12Z,15Z)-Octadecatrienoic acid (R07860, EC 3.1.1.32). Catalysed by phospholipase A1/A2: ABZJ_02212.
* D-Phenylalanine <=> Phenylpyruvate. D-Phenylalanine + H2O + Quinone <=> Phenylpyruvate + Ammonia + Hydroquinone (R01374, EC 1.4.5.1). Catalysed by D-amino-acid dehydrogenase: ABZJ_00124, ABZJ_02290.
* Phenylpyruvate <=> 2-Hydroxyphenylacetate. Phenylpyruvate + Oxygen <=> 2-Hydroxyphenylacetate + CO2 (R01372, EC 1.13.11.27). Catalysed by 4-hydroxyphenylpyruvate dioxygenase: hppD.
* 2-Phenylacetamide <=> Phenylacetic acid. 2-Phenylacetamide + H2O <=> Phenylacetic acid + Ammonia (R02540, EC 3.5.1.4). Catalysed by amidase: ABZJ_02157.
* Phenylacetic acid <=> Phenylacetaldehyde. Phenylacetaldehyde + NAD+ + H2O <=> Phenylacetic acid + NADH + H+ (R02536, EC 1.2.1.39). Catalysed by phenylacetaldehyde dehydrogenase: ABZJ_02145.
* L-Phenylalanine <=> 2-Phenylacetamide. L-Phenylalanine + Oxygen <=> 2-Phenylacetamide + CO2 (R00698, EC 1.11.1.21). Catalysed by catalase-peroxidase: ABZJ_00448.
* 4-Hydroxyphenylacetaldehyde <=> 4-Hydroxyphenylacetate. 4-Hydroxyphenylacetaldehyde + NAD+ + H2O <=> 4-Hydroxyphenylacetate + NADH + H+ (R02695, EC 1.2.1.39). Catalysed by phenylacetaldehyde dehydrogenase: ABZJ_02145.
* 4-Hydroxyphenylacetate <=> 3,4-Dihydroxyphenylacetate. 4-Hydroxyphenylacetate + Oxygen + NADH + H+ <=> 3,4-Dihydroxyphenylacetate + NAD+ + H2O (R02698, EC 1.14.14.9). Catalysed by 4-hydroxyphenylacetate 3-hydroxylase, reductase component: ABZJ_02149.
* 4-Coumaryl alcohol <=> p-Hydroxyphenyl lignin (R04007, EC 1.11.1.21). Catalysed by catalase-peroxidase: ABZJ_00448.
* Coniferyl alcohol <=> Guaiacyl lignin (R02596, EC 1.11.1.21). Catalysed by catalase-peroxidase: ABZJ_00448.
* Sinapyl alcohol <=> Syringyl lignin (R03919, EC 1.11.1.21). Catalysed by catalase-peroxidase: ABZJ_00448.
* Itaconate <=> Itaconyl-CoA. ATP + Itaconate + CoA <=> ADP + Orthophosphate + Itaconyl-CoA (R02404, EC 6.2.1.5). Catalysed by succinyl-CoA synthetase alpha subunit: sucD; succinyl-CoA synthetase beta subunit: ABZJ_03131.
* GTP <=> GMP. GTP + H2O <=> GMP + Diphosphate (R00426, EC 3.6.1.9). Catalysed by nucleoside triphosphate diphosphatase: ABZJ_00619.
* GTP <=> Guanosine 3'-diphosphate 5'-triphosphate. ATP + GTP <=> AMP + Guanosine 3'-diphosphate 5'-triphosphate (R00429, EC 2.7.6.5). Catalysed by GTP pyrophosphokinase: ABZJ_00617; GTP diphosphokinase / guanosine-3',5'-bis(diphosphate) 3'-diphosphatase: ABZJ_03559.
* Guanosine 3'-diphosphate 5'-triphosphate <=> Guanosine 3',5'-bis(diphosphate). Guanosine 3'-diphosphate 5'-triphosphate + H2O <=> Guanosine 3',5'-bis(diphosphate) + Orthophosphate (R03409, EC 3.6.1.11, 3.6.1.40). Catalysed by exopolyphosphatase / guanosine-5'-triphosphate,3'-diphosphate pyrophosphatase: ppx (ABZJ_00645).
* Guanosine 3',5'-bis(diphosphate) <=> GDP. Guanosine 3',5'-bis(diphosphate) + H2O <=> GDP + Diphosphate (R00336, EC 3.1.7.2). Catalysed by GTP diphosphokinase / guanosine-3',5'-bis(diphosphate) 3'-diphosphatase: ABZJ_03559.
* GTP <=> 3',5'-Cyclic GMP. GTP <=> 3',5'-Cyclic GMP + Diphosphate (R00434, EC 4.6.1.1). Catalysed by adenylate cyclase: ABZJ_04835.
* Guanine <=> GMP. GMP + Diphosphate <=> Guanine + 5-Phospho-alpha-D-ribose 1-diphosphate (R01229, EC 2.4.2.22, 2.4.2.8). Catalysed by hypoxanthine phosphoribosyltransferase: hpt (ABZJ_00015); xanthine phosphoribosyltransferase: ABZJ_03413.
* Xanthine <=> Xanthosine 5'-phosphate. Xanthosine 5'-phosphate + Diphosphate <=> Xanthine + 5-Phospho-alpha-D-ribose 1-diphosphate (R02142, EC 2.4.2.22, 2.4.2.8). Catalysed by hypoxanthine phosphoribosyltransferase: hpt; xanthine phosphoribosyltransferase: ABZJ_03413.
* Xanthosine 5'-phosphate <=> Xanthosine. Xanthosine 5'-phosphate + H2O <=> Xanthosine + Orthophosphate (R02719, EC 3.1.3.5). Catalysed by 5'-nucleotidase: ABZJ_01962; 5'/3'-nucleotidase: ABZJ_02887.
* Xanthosine <=> Xanthine. Xanthosine + Orthophosphate <=> Xanthine + alpha-D-Ribose 1-phosphate (R02297, EC 2.4.2.1). Catalysed by purine/pyrimidine-nucleoside phosphorylase: ABZJ_00367.
* dGTP <=> dGMP. dGTP + H2O <=> dGMP + Diphosphate (R01855, EC 3.6.1.-). Catalysed by XTP/dITP diphosphohydrolase: ABZJ_00510.
* dGTP <=> Deoxyguanosine. dGTP + H2O <=> Deoxyguanosine + Triphosphate (R01856, EC 3.1.5.1). Catalysed by dGTPase: ABZJ_03012.
* Deoxyguanosine <=> dGMP. dGMP + H2O <=> Deoxyguanosine + Orthophosphate (R01968, EC 3.1.3.5). Catalysed by 5'-nucleotidase: ABZJ_01962; 5'/3'-nucleotidase: ABZJ_02887.
* Dihydrofolate <=> Folate. Dihydrofolate + NAD+ <=> Folate + NADH + H+ (R02235, EC 1.5.1.3). Catalysed by dihydrofolate reductase: ABZJ_00498.
* Folate <=> Tetrahydrofolate. Tetrahydrofolate + 2 NAD+ <=> Folate + 2 NADH + 2 H+ (R00937, EC 1.5.1.3). Catalysed by dihydrofolate reductase: ABZJ_00498.
* Tetrahydrofolate <=> 10-Formyltetrahydrofolate. 10-Formyltetrahydrofolate + H2O <=> Formate + Tetrahydrofolate (R00944, EC 3.5.1.10). Catalysed by formyltetrahydrofolate deformylase: purU (ABZJ_00492).
* Folinic acid <=> 5,10-Methenyltetrahydrofolate. ATP + Folinic acid + H+ <=> ADP + Orthophosphate + 5,10-Methenyltetrahydrofolate (R02301, EC 6.3.3.2). Catalysed by 5-formyltetrahydrofolate cyclo-ligase: ABZJ_01139.
* Tetrahydrofolate <=> 10-Formyltetrahydrofolate. L-Methionyl-tRNA + 10-Formyltetrahydrofolate <=> Tetrahydrofolate + N-Formylmethionyl-tRNA (R03940, EC 2.1.2.9). Catalysed by methionyl-tRNA formyltransferase: ABZJ_03846.
* Tetrahydrofolate <=> 5,10-Methenyltetrahydrofolate. 5'-Phosphoribosylglycinamide + 5,10-Methenyltetrahydrofolate + H2O <=> 5'-Phosphoribosyl-N-formylglycinamide + Tetrahydrofolate (R04326, EC 2.1.2.2). Catalysed by phosphoribosylglycinamide formyltransferase 1: ABZJ_03033.
* Folate <=> Tetrahydrofolate. Tetrahydrofolate + 2 NADP+ <=> Folate + 2 NADPH + 2 H+ (R00940, EC 1.5.1.3). Catalysed by dihydrofolate reductase: ABZJ_00498.
* Dihydrofolate <=> Folate. Dihydrofolate + NADP+ <=> Folate + NADPH + H+ (R02236, EC 1.5.1.3). Catalysed by dihydrofolate reductase: ABZJ_00498.
* L-Methionine <=> Methanethiol. O-Acetyl-L-homoserine + Methanethiol <=> L-Methionine + Acetate (R00651, EC 2.5.1.49). Catalysed by O-acetylhomoserine (thiol)-lyase: ABZJ_03613.
* Thiosulfate <=> Sulfite. Thiosulfate + Cyanide ion <=> Sulfite + Thiocyanate (R01931, EC 2.8.1.1). Catalysed by thiosulfate/3-mercaptopyruvate sulfurtransferase: ABZJ_03771.
* P1,P4-Bis(5'-adenosyl)tetraphosphate <=> ADP. P1,P4-Bis(5'-adenosyl)tetraphosphate + H2O <=> 2 ADP (R00125, EC 3.6.1.41). Catalysed by bis(5'-nucleosyl)-tetraphosphatase (symmetrical): ABZJ_03380.
* Adenosine <=> Adenine. Adenosine + Orthophosphate <=> Adenine + alpha-D-Ribose 1-phosphate (R01561, EC 2.4.2.1). Catalysed by purine-nucleoside/S-methyl-5'-thioadenosine phosphorylase / adenosine deaminase: pgeF; purine/pyrimidine-nucleoside phosphorylase: ABZJ_00367.
* ATP <=> AMP. ATP + H2O <=> AMP + Diphosphate (R00087, EC 3.6.1.9). Catalysed by nucleoside triphosphate diphosphatase: ABZJ_00619.
* ATP <=> 3',5'-Cyclic AMP. ATP <=> 3',5'-Cyclic AMP + Diphosphate (R00089, EC 4.6.1.1). Catalysed by adenylate cyclase: ABZJ_04835.
* 3',5'-Cyclic AMP <=> AMP. 3',5'-Cyclic AMP + H2O <=> AMP (R00191, EC 3.1.4.53). Catalysed by 3',5'-cyclic-AMP phosphodiesterase: ABZJ_00299.
* dADP <=> dAMP. ATP + dAMP <=> ADP + dADP (R01547, EC 2.7.4.3). Catalysed by adenylate kinase: ABZJ_01128.
* dAMP <=> Deoxyadenosine. dAMP + H2O <=> Deoxyadenosine + Orthophosphate (R02088, EC 3.1.3.5). Catalysed by 5'-nucleotidase: ABZJ_01962; 5'/3'-nucleotidase: ABZJ_02887.
* Deoxyadenosine <=> Deoxyinosine. Deoxyadenosine + H2O <=> Deoxyinosine + Ammonia (R02556, EC 3.5.4.4). Catalysed by adenosine deaminase: ABZJ_00693.
* Dimethyl sulfone <=> Methanesulfonic acid. Dimethyl sulfone + 2 Reduced FMN + 2 Oxygen <=> Methanesulfonic acid + Formaldehyde + 2 FMN + 2 H2O (R10203, EC 1.14.14.35). Catalysed by dimethylsulfone monooxygenase: sfnG (ABZJ_03693).
* Methanesulfonic acid <=> Sulfite. Methanesulfonic acid + Reduced FMN + Oxygen <=> FMN + Sulfite + H2O + Formaldehyde (R10206, EC 1.14.14.34, 1.14.14.5). Catalysed by FMN reductase: msuE (ABZJ_03692); alkanesulfonate monooxygenase: ssuD (ABZJ_00051).
* Cob(I)yrinate a,c diamide <=> Adenosyl cobyrinate a,c diamide. Cob(I)yrinate a,c diamide + ATP <=> Adenosyl cobyrinate a,c diamide + Triphosphate (R05220, EC 2.5.1.17). Catalysed by cob(I)alamin adenosyltransferase: ABZJ_03309.
* Hypoxanthine <=> Adenine. Adenine + H2O <=> Hypoxanthine + Ammonia (R01244, EC 3.5.4.2). Catalysed by adenine deaminase: ABZJ_01306.
* IMP <=> Hypoxanthine. IMP + Diphosphate <=> Hypoxanthine + 5-Phospho-alpha-D-ribose 1-diphosphate (R01132, EC 2.4.2.8). Catalysed by hypoxanthine phosphoribosyltransferase: hpt.
* Dimethylallyl diphosphate <=> tRNA containing 6-isopentenyladenosine. Dimethylallyl diphosphate + tRNA adenine <=> Diphosphate + tRNA containing 6-isopentenyladenosine (R01122, EC 2.5.1.75). Catalysed by tRNA dimethylallyltransferase: miaA (ABZJ_02466).

Name of this pathway: Metabolic pathways - Acinetobacter baumannii MDR-ZJ06
KEGG pathway abz01100
